iCac802 (Fxe/biomodels): Reactions with no subsystem (part 3 of 5)
Organism: Clostridium acetobutylicum ATCC 824
1203 reactions and 665 genes.

- H2O + Phosphatidylglycerophosphate ditetradecanoyl → Phosphate + H+ + Phosphatidylglycerol ditetradecanoyl in the cytoplasm. R0918, encoded by CAC2438.
- CTP + 1,2-dihexadecanoyl-sn-glycerol 3-phosphate ⇌ PPi + CDP-1,2-dihexadecanoylglycerol in the cytoplasm. R0633, encoded by CAC1792.
- L-Serine + CDP-1,2-dihexadecanoylglycerol → CMP + H+ + phosphatidylserine dihexadecanoyl in the cytoplasm. R0215, encoded by CAC0676 or CAC0798.
- Glycerol-3-phosphate + CDP-1,2-dihexadecanoylglycerol ⇌ CMP + Phosphatidylglycerophosphate dihexadecanoyl in the cytoplasm. R0663, encoded by CAC1814 or CAC3596.
- H2O + Phosphatidylglycerophosphate dihexadecanoyl → Phosphate + H+ + Phosphatidylglycerol dihexadecanoyl in the cytoplasm. R0916, encoded by CAC2438.
- CTP + 1,2-dioctadec-11-enoyl-sn-glycerol 3-phosphate ⇌ PPi + CDP-1,2-dioctadec-11-enoylglycerol in the cytoplasm. R0634, encoded by CAC1792.
- L-Serine + CDP-1,2-dioctadec-11-enoylglycerol → CMP + H+ + phosphatidylserine dioctadec-11-enoyl in the cytoplasm. R0216, encoded by CAC0676 or CAC0798.
- Glycerol-3-phosphate + CDP-1,2-dioctadec-11-enoylglycerol ⇌ CMP + Phosphatidylglycerophosphate dioctadec-11-enoyl in the cytoplasm. R0655, encoded by CAC1814 or CAC3596.
- H2O + Phosphatidylglycerophosphate dioctadec-11-enoyl → Phosphate + H+ + Phosphatidylglycerol dioctadec-11-enoyl in the cytoplasm. R0914, encoded by CAC2438.
- CTP + 1,2-dianteisopentadecanoyl-sn-glycerol 3-phosphate ⇌ PPi + CDP-1,2-dianteisopentadecanoylglycerol in the cytoplasm. R0635, encoded by CAC1792.
- L-Serine + CDP-1,2-dianteisopentadecanoylglycerol → CMP + H+ + Dianteisopentadecanoylphosphatidylserine in the cytoplasm. R0212, encoded by CAC0676 or CAC0798.
- Glycerol-3-phosphate + CDP-1,2-dianteisopentadecanoylglycerol ⇌ CMP + Dianteisopentadecanoylphosphatidylglycerophosphate in the cytoplasm. R0654, encoded by CAC1814 or CAC3596.
- H2O + Dianteisopentadecanoylphosphatidylglycerophosphate → Phosphate + H+ + Dianteisopentadecanoylphosphatidylglycerol in the cytoplasm. R0911, encoded by CAC2438.
- CTP + 1,2-dihexadec-9-enoyl-sn-glycerol 3-phosphate ⇌ PPi + CDP-1,2-dihexadec-9-enoylglycerol in the cytoplasm. R0636, encoded by CAC1792.
- L-Serine + CDP-1,2-dihexadec-9-enoylglycerol → CMP + H+ + phosphatidylserine dihexadec-9-enoyl in the cytoplasm. R0218, encoded by CAC0676 or CAC0798.
- Glycerol-3-phosphate + CDP-1,2-dihexadec-9-enoylglycerol ⇌ CMP + Phosphatidylglycerophosphate dihexadec-9-enoyl in the cytoplasm. R0651, encoded by CAC1814 or CAC3596.
- H2O + Phosphatidylglycerophosphate dihexadec-9-enoyl → Phosphate + H+ + Phosphatidylglycerol dihexadec-9-enoyl in the cytoplasm. R0915, encoded by CAC2438.
- CTP + 1,2-diisopentadecanoyl-sn-glycerol 3-phosphate ⇌ PPi + CDP-1,2-diisopentadecanoylglycerol in the cytoplasm. R0637, encoded by CAC1792.
- L-Serine + CDP-1,2-diisopentadecanoylglycerol → CMP + H+ + Diisopentadecanoylphosphatidylserine in the cytoplasm. R0221, encoded by CAC0676 or CAC0798.
- Glycerol-3-phosphate + CDP-1,2-diisopentadecanoylglycerol ⇌ CMP + Diisopentadecanoylphosphatidylglycerophosphate in the cytoplasm. R0660, encoded by CAC1814 or CAC3596.
- H2O + Diisopentadecanoylphosphatidylglycerophosphate → Phosphate + H+ + Diisopentadecanoylphosphatidylglycerol in the cytoplasm. R0912, encoded by CAC2438.
- CTP + 1,2-diisotetradecanoyl-sn-glycerol 3-phosphate ⇌ PPi + CDP-1,2-diisotetradecanoylglycerol in the cytoplasm. R0638, encoded by CAC1792.
- L-Serine + CDP-1,2-diisotetradecanoylglycerol → CMP + H+ + Diisotetradecanoylphosphatidylserine in the cytoplasm. R0214, encoded by CAC0676 or CAC0798.
- Glycerol-3-phosphate + CDP-1,2-diisotetradecanoylglycerol ⇌ CMP + Diisotetradecanoylphosphatidylglycerophosphate in the cytoplasm. R0659, encoded by CAC1814 or CAC3596.
- H2O + Diisotetradecanoylphosphatidylglycerophosphate → Phosphate + H+ + Diisotetradecanoylphosphatidylglycerol in the cytoplasm. R0913, encoded by CAC2438.
- CTP + 1,2-diisoheptadecanoyl-sn-glycerol 3-phosphate ⇌ PPi + CDP-1,2-diisoheptadecanoylglycerol in the cytoplasm. R0639, encoded by CAC1792.
- L-Serine + CDP-1,2-diisoheptadecanoylglycerol → CMP + H+ + Diisoheptadecanoylphosphatidylserine in the cytoplasm. R0220, encoded by CAC0676 or CAC0798.
- Glycerol-3-phosphate + CDP-1,2-diisoheptadecanoylglycerol ⇌ CMP + Diisoheptadecanoylphosphatidylglycerophosphate in the cytoplasm. R0653, encoded by CAC1814 or CAC3596.
- H2O + Diisoheptadecanoylphosphatidylglycerophosphate → Phosphate + H+ + Diisoheptadecanoylphosphatidylglycerol in the cytoplasm. R0907, encoded by CAC2438.
- CTP + 1,2-dianteisoheptadecanoyl-sn-glycerol 3-phosphate ⇌ PPi + CDP-1,2-dianteisoheptadecanoylglycerol in the cytoplasm. R0640, encoded by CAC1792.
- L-Serine + CDP-1,2-dianteisoheptadecanoylglycerol → CMP + H+ + Dianteisoheptadecanoylphosphatidylserine in the cytoplasm. R0211, encoded by CAC0676 or CAC0798.
- Glycerol-3-phosphate + CDP-1,2-dianteisoheptadecanoylglycerol ⇌ CMP + Dianteisoheptadecanoylphosphatidylglycerophosphate in the cytoplasm. R0661, encoded by CAC1814 or CAC3596.
- H2O + Dianteisoheptadecanoylphosphatidylglycerophosphate → Phosphate + H+ + Dianteisoheptadecanoylphosphatidylglycerol in the cytoplasm. R0908, encoded by CAC2438.
- CTP + 2-C-methyl-D-erythritol4-phosphate ⇌ PPi + 4--cytidine5-diphospho-2-C-methyl-D-erythritol in the cytoplasm. R1204, encoded by CAC3184.
- ATP + 4--cytidine5-diphospho-2-C-methyl-D-erythritol ⇌ ADP + 2-phospho-4--cytidine5-diphospho-2-C-methyl-D-erythritol in the cytoplasm. R1082, encoded by CAC2902.
- 2-phospho-4--cytidine5-diphospho-2-C-methyl-D-erythritol ⇌ CMP + 2-C-methyl-D-erythritol2-4-cyclodiphosphate in the cytoplasm. R0126, encoded by CAC0434.
- 2 H+ + 2-C-methyl-D-erythritol2-4-cyclodiphosphate + Reducedferredoxin → H2O + 1-Hydroxy-2-methyl-2-butenyl 4-diphosphate + Oxidizedferredoxin in the cytoplasm. R0643, encoded by CAC1797.
- NADH + H+ + 1-Hydroxy-2-methyl-2-butenyl 4-diphosphate → H2O + NAD + Isopentenyldiphosphate in the cytoplasm. R0680, encoded by CAC1847.
- 7 Isopentenyldiphosphate + trans,trans,cis-Geranylgeranyl diphosphate → 7 PPi + Bactoprenyl diphosphate in the cytoplasm. R0506, encoded by CAC1432 or CAC1791.
- Isopentenyldiphosphate + Farnesyldiphosphate → PPi + trans,trans,cis-Geranylgeranyl diphosphate in the cytoplasm. R0507, encoded by CAC1432 or CAC1791.
- Isopentenyldiphosphate + all-trans-Heptaprenyl diphosphate → PPi + Farnesylfarnesylgeraniol in the cytoplasm. R0768, encoded by CAC2080.
- 4-Hydroxybenzoate + Farnesylfarnesylgeraniol ⇌ PPi + 3-Octaprenyl-4-hydroxybenzoate in the cytoplasm. R0262, encoded by CAC0800.
- Isopentenyldiphosphate + Geranyldiphosphate → PPi + Farnesyldiphosphate in the cytoplasm. R0769, encoded by CAC2080.
- Isopentenyldiphosphate + Farnesyldiphosphate → PPi + Geranylgeranyl diphosphate in the cytoplasm. R0774, encoded by CAC2080.
- Isopentenyldiphosphate + Geranylgeranyl diphosphate → PPi + pendp in the cytoplasm. R0772, encoded by CAC2080.
- Isopentenyldiphosphate + pendp → PPi + all-trans-Hexaprenyl diphosphate in the cytoplasm. R0771, encoded by CAC2080.
- Isopentenyldiphosphate + all-trans-Hexaprenyl diphosphate → PPi + all-trans-Heptaprenyl diphosphate in the cytoplasm. R0770, encoded by CAC2080.
- Isopentenyldiphosphate + DMAPP → PPi + Geranyldiphosphate in the cytoplasm. R0773, encoded by CAC2080.
- Isopentenyldiphosphate ⇌ DMAPP in the cytoplasm. R1690, no gene assigned.
- NADH + H+ + 1-Hydroxy-2-methyl-2-butenyl 4-diphosphate → H2O + NAD + DMAPP in the cytoplasm. R0681, encoded by CAC1847.
- NADPH + H+ + 1-Hydroxy-2-methyl-2-butenyl 4-diphosphate → H2O + NADP + DMAPP in the cytoplasm. R0683, encoded by CAC1847.
- NADPH + H+ + 1-Hydroxy-2-methyl-2-butenyl 4-diphosphate → H2O + NADP + Isopentenyldiphosphate in the cytoplasm. R1574, no gene assigned.
- 16 H2O + 16 ATP + N2 + 8 Reducedferredoxin ⇌ 16 ADP + 16 Phosphate + 2 NH3 + 6 H+ + 8 Oxidizedferredoxin + H2 in the cytoplasm. R0077, encoded by CAC0253 or (CAC0256 and CAC0257).
- H2O + Glyceraldehyde3-phosphate + Oxidizedferredoxin → 3 H+ + 3-Phosphoglycerate + Reducedferredoxin in the cytoplasm. R0742, encoded by CAC2018.
- 8 H+ + Nitrite + 3 Reducedferredoxin → 2 H2O + NH3 + 3 Oxidizedferredoxin in the cytoplasm. R0027, encoded by CAC0094.
- H+ + Succinyl-CoA + Oxidizedferredoxin → CoA + Succinate + Reducedferredoxin in the cytoplasm. R0821, encoded by CAC2229.
- 7 H+ + Sulfite + 3 Reducedferredoxin → 3 H2O + H2S + 3 Oxidizedferredoxin in the cytoplasm. R0028, encoded by CAC0094.
- H2S + O-Acetyl-L-homoserine → Acetate + H+ + Homocysteine in the cytoplasm. R1704, no gene assigned.
- H2O + S-Ribosylhomocysteine ⇌ D-Ribose + Homocysteine in the cytoplasm. R1103, encoded by CAC2942.
- ATP + D-Ribose ⇌ ADP + ribose-5-phosphate in the cytoplasm. R1544, no gene assigned.
- Ribose 1-phosphate ⇌ ribose-5-phosphate in the cytoplasm. R0761, encoded by CAC2065.
- ATP + ribose-5-phosphate ⇌ AMP + PRPP in the cytoplasm. R1221, encoded by CAC3221 or CAC0819.
- H2O + ADPribose ⇌ AMP + ribose-5-phosphate in the cytoplasm. R1505, no gene assigned.
- S-Ribosylhomocysteine ⇌ Homocysteine + 4-5-dihydroxy-2-3-pentanedione in the cytoplasm. R1104, encoded by CAC2942.
- H2S + O-Succinyl-L-homoserine → Succinate + H+ + Homocysteine in the cytoplasm. R1705, no gene assigned. Closed in the default model.
- 2 H+ + Reducedferredoxin ⇌ Oxidizedferredoxin + H2 in the cytoplasm. R1450, no gene assigned.
- H2O + CO + Oxidizedferredoxin ⇌ CO2 + 3 H+ + Reducedferredoxin in the cytoplasm. R1504, no gene assigned.
- CO2 + H+ + Succinyl-CoA + Reducedferredoxin → CoA + 2-Oxoglutarate + Oxidizedferredoxin in the cytoplasm. R0927, encoded by CAC2458 and CAC2459. Closed in the default model.
- 2 H+ + 5-10-Methylenetetrahydrofolate + Reducedferredoxin → 5-Methyltetrahydrofolate + Oxidizedferredoxin in the cytoplasm. R1448, no gene assigned. Closed in the default model.
- NADP + 5-Methyltetrahydrofolate → NADPH + H+ + 5-10-Methylenetetrahydrofolate in the cytoplasm. R0086, encoded by CAC0291. Closed in the default model.
- 2 H+ + Nitrate + Reducedferredoxin → H2O + Nitrite + Oxidizedferredoxin in the cytoplasm. R1449, no gene assigned.
- NAD + H+ + Reducedferredoxin → NADH + Oxidizedferredoxin in the cytoplasm. R1563, encoded by CAP0141 and CAP0142.
- NADP + H+ + Reducedferredoxin → NADPH + Oxidizedferredoxin in the cytoplasm. R1583, encoded by CAP0141 and CAP0142.
- NADH + H+ + 2-C-methyl-D-erythritol2-4-cyclodiphosphate → H2O + NAD + 1-Hydroxy-2-methyl-2-butenyl 4-diphosphate in the cytoplasm. R0644, encoded by CAC1797.
- 0.25 ATP + 0.25 GTP + 0.25 CTP + 0.25 UTP → PPi + RNA in the cytoplasm. R1428, no gene assigned.
- CTP + Ribitol 5-phosphate ⇌ PPi + CDP-ribitol in the cytoplasm. R1648, no gene assigned.
- CTP + Glycerol-3-phosphate → PPi + CDPglycerol in the cytoplasm. R1649, no gene assigned.
- H2O + CDPglycerol → CMP + Glycerol-3-phosphate in the cytoplasm. R1508, no gene assigned.
- NADP + Glycerol-3-phosphate → NADPH + H+ + Glycerone-phosphate in the cytoplasm. R0577, encoded by CAC1712. Closed in the default model.
- Glycerol-3-phosphate + Tetradecenoyl-ACP → ACP + 1-tetradec-7-enoyl-sn-glycerol 3-phosphate in the cytoplasm. R0604, encoded by CAC1746 and CAC2500.
- CoA + 12-methyl-tridecanoyl-ACP ⇌ fa1coa + ACP in the cytoplasm. R1322, encoded by CAC3575.
- fa1coa + 1-isotetradecanoyl-sn-glycerol 3-phosphate → CoA + 1,2-diisotetradecanoyl-sn-glycerol 3-phosphate in the cytoplasm. R0326, encoded by CAC0965.
- ATP + 1,2-Diisotetradecanoyl-sn-glycerol ⇌ ADP + 1,2-diisotetradecanoyl-sn-glycerol 3-phosphate in the cytoplasm. R0416, encoded by CAC1294.
- Glycerol-3-phosphate + fa1coa → CoA + 1-isotetradecanoyl-sn-glycerol 3-phosphate in the cytoplasm. R0610, encoded by CAC1746 and CAC2500.
- CoA + Myristoyl-ACP ⇌ Myristoyl-CoA + ACP in the cytoplasm. R1323, encoded by CAC3575.
- Myristoyl-CoA + 1-tetradecanoyl-sn-glycerol 3-phosphate → CoA + 1,2-ditetradecanoyl-sn-glycerol 3-phosphate in the cytoplasm. R0334, encoded by CAC0965.
- ATP + 1,2-Diacyl-sn-glycerol ditetradecanoyl ⇌ ADP + 1,2-ditetradecanoyl-sn-glycerol 3-phosphate in the cytoplasm. R0420, encoded by CAC1294.
- Glycerol-3-phosphate + Myristoyl-CoA → CoA + 1-tetradecanoyl-sn-glycerol 3-phosphate in the cytoplasm. R0617, encoded by CAC1746 and CAC2500.
- Myristoyl-ACP + 1-tetradecanoyl-sn-glycerol 3-phosphate → ACP + 1,2-ditetradecanoyl-sn-glycerol 3-phosphate in the cytoplasm. R0329, encoded by CAC0965.
- CoA + hexadecanoyl-acp ⇌ Palmitoyl-CoA + ACP in the cytoplasm. R1324, encoded by CAC3575.
- Palmitoyl-CoA + 1-hexadecanoyl-sn-glycerol 3-phosphate → CoA + 1,2-dihexadecanoyl-sn-glycerol 3-phosphate in the cytoplasm. R0328, encoded by CAC0965.
- ATP + 1,2-Diacyl-sn-glycerol dihexadecanoyl ⇌ ADP + 1,2-dihexadecanoyl-sn-glycerol 3-phosphate in the cytoplasm. R0409, encoded by CAC1294.
- Glycerol-3-phosphate + Palmitoyl-CoA → CoA + 1-hexadecanoyl-sn-glycerol 3-phosphate in the cytoplasm. R0607, encoded by CAC1746 and CAC2500.
- Palmitoyl-ACP + 1-hexadecanoyl-sn-glycerol 3-phosphate → ACP + 1,2-dihexadecanoyl-sn-glycerol 3-phosphate in the cytoplasm. R0335, encoded by CAC0965.
- Malonyl-CoA + ACP ⇌ CoA + Malonyl-acyl-carrierprotein- in the cytoplasm. R1325, encoded by CAC3575.
- H+ + Malonyl-acyl-carrierprotein- + 8-methyl-decanoyl-ACP → CO2 + ACP + 10-methyl-3-oxo-dodecanoyl-ACP in the cytoplasm. R0706, encoded by (CAC2008 and CAC3578) or (CAC3573 and CAC3578).
- CoA + 13-methyl-tetra-decanoyl-ACP ⇌ fa3coa + ACP in the cytoplasm. R1326, encoded by CAC3575.
- fa3coa + 1-isopentadecanoyl-sn-glycerol 3-phosphate → CoA + 1,2-diisopentadecanoyl-sn-glycerol 3-phosphate in the cytoplasm. R0324, encoded by CAC0965.
- ATP + 1,2-Diisopentadecanoyl-sn-glycerol ⇌ ADP + 1,2-diisopentadecanoyl-sn-glycerol 3-phosphate in the cytoplasm. R0413, encoded by CAC1294.
- Glycerol-3-phosphate + fa3coa → CoA + 1-isopentadecanoyl-sn-glycerol 3-phosphate in the cytoplasm. R0611, encoded by CAC1746 and CAC2500.
- CoA + 14-methyl-hexa-decanoyl-ACP ⇌ fa12coa + ACP in the cytoplasm. R1327, encoded by CAC3575.
- fa12coa + 1-anteisoheptadecanoyl-sn-glycerol 3-phosphate → CoA + 1,2-dianteisoheptadecanoyl-sn-glycerol 3-phosphate in the cytoplasm. R0320, encoded by CAC0965.
- ATP + 1,2-Dianteisoheptadecanoyl-sn-glycerol ⇌ ADP + 1,2-dianteisoheptadecanoyl-sn-glycerol 3-phosphate in the cytoplasm. R0418, encoded by CAC1294.
- Glycerol-3-phosphate + fa12coa → CoA + 1-anteisoheptadecanoyl-sn-glycerol 3-phosphate in the cytoplasm. R0614, encoded by CAC1746 and CAC2500.
- CoA + 12-methyl-tetra-decanoyl-ACP ⇌ fa4coa + ACP in the cytoplasm. R1328, encoded by CAC3575.
- fa4coa + 1-anteisopentadecanoyl-sn-glycerol 3-phosphate → CoA + 1,2-dianteisopentadecanoyl-sn-glycerol 3-phosphate in the cytoplasm. R0330, encoded by CAC0965.
- ATP + 1,2-Dianteisopentadecanoyl-sn-glycerol ⇌ ADP + 1,2-dianteisopentadecanoyl-sn-glycerol 3-phosphate in the cytoplasm. R0415, encoded by CAC1294.
- Glycerol-3-phosphate + fa4coa → CoA + 1-anteisopentadecanoyl-sn-glycerol 3-phosphate in the cytoplasm. R0606, encoded by CAC1746 and CAC2500.
- CoA + 15-methyl-hexa-decanoyl-ACP ⇌ fa11coa + ACP in the cytoplasm. R1329, encoded by CAC3575.
- fa11coa + 1-isoheptadecanoyl-sn-glycerol 3-phosphate → CoA + 1,2-diisoheptadecanoyl-sn-glycerol 3-phosphate in the cytoplasm. R0323, encoded by CAC0965.
- ATP + 1,2-Diisoheptadecanoyl-sn-glycerol ⇌ ADP + 1,2-diisoheptadecanoyl-sn-glycerol 3-phosphate in the cytoplasm. R0421, encoded by CAC1294.
- Glycerol-3-phosphate + fa11coa → CoA + 1-isoheptadecanoyl-sn-glycerol 3-phosphate in the cytoplasm. R0613, encoded by CAC1746 and CAC2500.
- CoA + Octodecanoyl-ACP ⇌ strcoa + ACP in the cytoplasm. R1330, encoded by CAC3575.
- strcoa + 1-octadecanoyl-sn-glycerol 3-phosphate → CoA + 1,2-dioctadecanoyl-sn-glycerol 3-phosphate in the cytoplasm. R0332, encoded by CAC0965.
- ATP + 1,2-Diacyl-sn-glycerol dioctadecanoyl ⇌ ADP + 1,2-dioctadecanoyl-sn-glycerol 3-phosphate in the cytoplasm. R0412, encoded by CAC1294.
- Glycerol-3-phosphate + strcoa → CoA + 1-octadecanoyl-sn-glycerol 3-phosphate in the cytoplasm. R0619, encoded by CAC1746 and CAC2500.
- Octadecanoyl-ACP + 1-octadecanoyl-sn-glycerol 3-phosphate → ACP + 1,2-dioctadecanoyl-sn-glycerol 3-phosphate in the cytoplasm. R0322, encoded by CAC0965.
- H2O + ACP → Phosphopantetheine + apo-ACP in the cytoplasm. R1520, no gene assigned. Closed in the default model.
- H2O + 1-octadecanoyl-sn-glycerol 3-phosphate ⇌ H+ + Glycerol-3-phosphate + ocdca in the cytoplasm. R1417, encoded by CAP0133 or CAC2246.
- Glycerol-3-phosphate + Dodecanoyl-ACP → ACP + 1-dodecanoyl-sn-glycerol 3-phosphate in the cytoplasm. R0605, encoded by CAC1746 and CAC2500.
- Dodecanoyl-ACP + 1-dodecanoyl-sn-glycerol 3-phosphate → ACP + 1,2-didodecanoyl-sn-glycerol 3-phosphate in the cytoplasm. R0321, encoded by CAC0965.
- H2O + 1-dodecanoyl-sn-glycerol 3-phosphate ⇌ H+ + Glycerol-3-phosphate + ddca in the cytoplasm. R1409, encoded by CAP0133 or CAC2246.
- Glycerol-3-phosphate + Octadecanoyl-ACP → ACP + 1-octadecanoyl-sn-glycerol 3-phosphate in the cytoplasm. R0608, encoded by CAC1746 and CAC2500.
- Glycerol-3-phosphate + Myristoyl-ACP → ACP + 1-tetradecanoyl-sn-glycerol 3-phosphate in the cytoplasm. R0609, encoded by CAC1746 and CAC2500.
- H2O + 1-tetradecanoyl-sn-glycerol 3-phosphate ⇌ H+ + Glycerol-3-phosphate + Myristic acid in the cytoplasm. R1402, encoded by CAP0133 or CAC2246.
- Glycerol-3-phosphate + Hexadecenoyl-ACP → ACP + 1-hexadec-9-enoyl-sn-glycerol 3-phosphate in the cytoplasm. R0612, encoded by CAC1746 and CAC2500.
- Hexadecenoyl-ACP + 1-hexadec-9-enoyl-sn-glycerol 3-phosphate → ACP + 1,2-dihexadec-9-enoyl-sn-glycerol 3-phosphate in the cytoplasm. R0331, encoded by CAC0965.
- ATP + 1,2-Diacyl-sn-glycerol dihexadec-9-enoyl ⇌ ADP + 1,2-dihexadec-9-enoyl-sn-glycerol 3-phosphate in the cytoplasm. R0419, encoded by CAC1294.
- H2O + 1-hexadec-9-enoyl-sn-glycerol 3-phosphate ⇌ H+ + Glycerol-3-phosphate + hexadecenoate in the cytoplasm. R1381, encoded by CAP0133 or CAC2246.
- Glycerol-3-phosphate + fa6coa → CoA + 1-isohexadecanoyl-sn-glycerol 3-phosphate in the cytoplasm. R0615, encoded by CAC1746 and CAC2500.
- Glycerol-3-phosphate + Octadecenoyl-ACP → ACP + 1-octadec-11-enoyl-sn-glycerol 3-phosphate in the cytoplasm. R0616, encoded by CAC1746 and CAC2500.
- Octadecenoyl-ACP + 1-octadec-11-enoyl-sn-glycerol 3-phosphate → ACP + 1,2-dioctadec-11-enoyl-sn-glycerol 3-phosphate in the cytoplasm. R0333, encoded by CAC0965.
- ATP + 1,2-Diacyl-sn-glycerol dioctadec-11-enoyl ⇌ ADP + 1,2-dioctadec-11-enoyl-sn-glycerol 3-phosphate in the cytoplasm. R0417, encoded by CAC1294.
- H2O + 1-octadec-11-enoyl-sn-glycerol 3-phosphate ⇌ H+ + Glycerol-3-phosphate + octadecenoate in the cytoplasm. R1412, encoded by CAP0133 or CAC2246.
- Glycerol-3-phosphate + Palmitoyl-ACP → ACP + 1-hexadecanoyl-sn-glycerol 3-phosphate in the cytoplasm. R0618, encoded by CAC1746 and CAC2500.
- H2O + 1-hexadecanoyl-sn-glycerol 3-phosphate → H+ + Glycerol-3-phosphate + Palmitate in the cytoplasm. R1397, encoded by CAP0133 or CAC2246. Closed in the default model.
- H2O + Glycerophosphoethanolamine ⇌ Glycerol-3-phosphate + Aminoethanol in the cytoplasm. R1365, encoded by CAP0015 or CAC0430.
- H2O + Glycerophosphocholine ⇌ Glycerol-3-phosphate + Choline in the cytoplasm. R1366, encoded by CAP0015 or CAC0430.
- H2O + 2-octadec-11-enoyl-sn-glycerol 3-phosphate ⇌ H+ + Glycerol-3-phosphate + octadecenoate in the cytoplasm. R1382, encoded by CAP0133 or CAC2246.
- H2O + 2-tetradec-7-enoyl-sn-glycerol 3-phosphate ⇌ H+ + Glycerol-3-phosphate + tetradecenoate in the cytoplasm. R1384, encoded by CAP0133 or CAC2246.
- H2O + 2-tetradecanoyl-sn-glycerol 3-phosphate ⇌ H+ + Glycerol-3-phosphate + Myristic acid in the cytoplasm. R1388, encoded by CAP0133 or CAC2246.
- H2O + 2-dodecanoyl-sn-glycerol 3-phosphate ⇌ H+ + Glycerol-3-phosphate + ddca in the cytoplasm. R1395, encoded by CAP0133 or CAC2246.
- H2O + 1-tetradec-7-enoyl-sn-glycerol 3-phosphate ⇌ H+ + Glycerol-3-phosphate + tetradecenoate in the cytoplasm. R1401, encoded by CAP0133 or CAC2246.
- H2O + 2-hexadec-9-enoyl-sn-glycerol 3-phosphate ⇌ H+ + Glycerol-3-phosphate + hexadecenoate in the cytoplasm. R1406, encoded by CAP0133 or CAC2246.
- H2O + 2-octadecanoyl-sn-glycerol 3-phosphate ⇌ H+ + Glycerol-3-phosphate + ocdca in the cytoplasm. R1414, encoded by CAP0133 or CAC2246.
- H2O + 2-hexadecanoyl-sn-glycerol 3-phosphate ⇌ H+ + Glycerol-3-phosphate + Palmitate in the cytoplasm. R1419, encoded by CAP0133 or CAC2246.
- H2O + 1-Acyl-sn-glycero-3-phosphoethanolamine hexadecanoyl ⇌ H+ + Palmitate + Glycerophosphoethanolamine in the cytoplasm. R1383, encoded by CAP0133 or CAC2246.
- H2O + 2-Acyl-sn-glycero-3-phosphoethanolamine (n-C16:0) ⇌ H+ + Palmitate + Glycerophosphoethanolamine in the cytoplasm. R1385, encoded by CAP0133 or CAC2246.
- H2O + 1-Acyl-sn-glycero-3-phosphoglycerol hexadecanoyl ⇌ H+ + Palmitate + Glycerophosphoglycerol in the cytoplasm. R1407, encoded by CAP0133 or CAC2246.
- H2O + 2-Acyl-sn-glycero-3-phosphoglycerol hexadecanoyl ⇌ H+ + Palmitate + Glycerophosphoglycerol in the cytoplasm. R1413, encoded by CAP0133 or CAC2246.
- ATP + CoA + H+ + Palmitate ⇌ PPi + AMP + Palmitoyl-CoA in the cytoplasm. R1531, no gene assigned.
- FAD + Palmitoyl-CoA ⇌ FADH2 + (2E)-Hexadecenoyl-CoA in the cytoplasm. R1771, no gene assigned.
- (S)-3-Hydroxyhexadecanoyl-CoA ⇌ H2O + (2E)-Hexadecenoyl-CoA in the cytoplasm. R0739, encoded by CAC2012 or CAC2016.
- Palmitate → cpde0001 in the cytoplasm. R1700, no gene assigned.
- H2O + 2-Lysolecithin ⇌ Glycerophosphocholine + cpde0001 in the cytoplasm. R0834, encoded by CAC2246.
- H2O + L-2-Lysophosphatidylethanolamine ⇌ Glycerophosphoethanolamine + cpde0001 in the cytoplasm. R0836, encoded by CAC2246.
- H2O + L-1-Lysophosphatidylethanolamine ⇌ Glycerophosphoethanolamine + cpde0001 in the cytoplasm. R0837, encoded by CAC2246.
- H2O + 2-Acyl-sn-glycero-3-phosphoethanolamine hexadec-9-enoyl ⇌ H+ + Glycerophosphoethanolamine + hexadecenoate in the cytoplasm. R1379, encoded by CAP0133 or CAC2246.
- H2O + 1-Acyl-sn-glycero-3-phosphoethanolamine hexadec-9-enoyl ⇌ H+ + Glycerophosphoethanolamine + hexadecenoate in the cytoplasm. R1387, encoded by CAP0133 or CAC2246.
- H2O + L-2-Lysophosphatidylethanolamine ⇌ H+ + Glycerophosphoethanolamine + octadecenoate in the cytoplasm. R1389, encoded by CAP0133 or CAC2246.
- H2O + 2-Acyl-sn-glycero-3-phosphoethanolamine octadec-11-enoyl ⇌ H+ + Glycerophosphoethanolamine + octadecenoate in the cytoplasm. R1391, encoded by CAP0133 or CAC2246.
- H2O + 1-Acyl-sn-glycero-3-phosphoethanolamine tetradecanoyl ⇌ H+ + Glycerophosphoethanolamine + Myristic acid in the cytoplasm. R1392, encoded by CAP0133 or CAC2246.
- H2O + 2-Acyl-sn-glycero-3-phosphoethanolamine tetradecanoyl ⇌ H+ + Glycerophosphoethanolamine + Myristic acid in the cytoplasm. R1394, encoded by CAP0133 or CAC2246.
- H2O + 2-Acyl-sn-glycero-3-phosphoethanolamine (n-C18:0) ⇌ H+ + Glycerophosphoethanolamine + ocdca in the cytoplasm. R1396, encoded by CAP0133 or CAC2246.
- H2O + 1-Acyl-sn-glycero-3-phosphoethanolamine tetradec-7-enoyl ⇌ H+ + Glycerophosphoethanolamine + tetradecenoate in the cytoplasm. R1400, encoded by CAP0133 or CAC2246.
- H2O + 2-Acyl-sn-glycero-3-phosphoethanolamine dodecanoyl ⇌ H+ + Glycerophosphoethanolamine + ddca in the cytoplasm. R1403, encoded by CAP0133 or CAC2246.
- H2O + 1-Acyl-sn-glycero-3-phosphoethanolamine dodecanoyl ⇌ H+ + Glycerophosphoethanolamine + ddca in the cytoplasm. R1405, encoded by CAP0133 or CAC2246.
- H2O + 2-Acyl-sn-glycero-3-phosphoethanolamine tetradec-7-enoyl ⇌ H+ + Glycerophosphoethanolamine + tetradecenoate in the cytoplasm. R1411, encoded by CAP0133 or CAC2246.
- H2O + 2-Acyl-sn-glycero-3-phosphoglycerol tetradec-7-enoyl ⇌ H+ + Glycerophosphoglycerol + tetradecenoate in the cytoplasm. R1416, encoded by CAP0133 or CAC2246.
- H2O + 2-Acyl-sn-glycero-3-phosphoglycerol octadec-11-enoyl ⇌ H+ + Glycerophosphoglycerol + octadecenoate in the cytoplasm. R1378, encoded by CAP0133 or CAC2246.
- H2O + 1-Acyl-sn-glycero-3-phosphoglycerol tetradecanoyl ⇌ H+ + Glycerophosphoglycerol + Myristic acid in the cytoplasm. R1386, encoded by CAP0133 or CAC2246.
- H2O + 1-Acyl-sn-glycero-3-phosphoglycerol dodecanoyl ⇌ H+ + ddca + Glycerophosphoglycerol in the cytoplasm. R1390, encoded by CAP0133 or CAC2246.
- H2O + 2-Acyl-sn-glycero-3-phosphoglycerol dodecanoyl ⇌ H+ + ddca + Glycerophosphoglycerol in the cytoplasm. R1410, encoded by CAP0133 or CAC2246.
- H2O + 1-Acyl-sn-glycero-3-phosphoglycerol octadecanoyl ⇌ H+ + ocdca + Glycerophosphoglycerol in the cytoplasm. R1393, encoded by CAP0133 or CAC2246.
- H2O + 2-Acyl-sn-glycero-3-phosphoglycerol octadecanoyl ⇌ H+ + ocdca + Glycerophosphoglycerol in the cytoplasm. R1408, encoded by CAP0133 or CAC2246.
- H2O + 1-Acyl-sn-glycero-3-phosphoglycerol hexadec-9-enoyl ⇌ H+ + Glycerophosphoglycerol + hexadecenoate in the cytoplasm. R1398, encoded by CAP0133 or CAC2246.
- H2O + 1-Acyl-sn-glycero-3-phosphoglycerol octadec-11-enoyl ⇌ H+ + Glycerophosphoglycerol + octadecenoate in the cytoplasm. R1399, encoded by CAP0133 or CAC2246.
- H2O + 2-Acyl-sn-glycero-3-phosphoglycerol tetradecanoyl ⇌ H+ + Glycerophosphoglycerol + Myristic acid in the cytoplasm. R1404, encoded by CAP0133 or CAC2246.
- H2O + 2-Acyl-sn-glycero-3-phosphoglycerol hexadec-9-enoyl ⇌ H+ + Glycerophosphoglycerol + hexadecenoate in the cytoplasm. R1415, encoded by CAP0133 or CAC2246.
- H2O + 1-Acyl-sn-glycero-3-phosphoglycerol tetradec-7-enoyl ⇌ H+ + Glycerophosphoglycerol + tetradecenoate in the cytoplasm. R1418, encoded by CAP0133 or CAC2246.
- Aminoethanol → NH3 + Acetaldehyde in the cytoplasm. R1021, encoded by CAC2717 and CAC2718.
- NAD + CoA + Acetaldehyde ⇌ NADH + Acetyl-CoA + H+ in the cytoplasm. R1420, encoded by CAP0162 or CAP0035.
- ATP + Acetyl-CoA + H2CO3 → ADP + Phosphate + H+ + Malonyl-CoA in the cytoplasm. R0849, encoded by CAC2289. Closed in the default model.
- Acetyl-CoA + Carboxybiotin-carboxyl-carrier protein ⇌ Malonyl-CoA + Holo-[carboxylase] in the cytoplasm. R1285, encoded by CAC3568 and CAC3569.
- ATP + H2CO3 + Holo-[carboxylase] ⇌ ADP + Phosphate + H+ + Carboxybiotin-carboxyl-carrier protein in the cytoplasm. R1289, encoded by CAC3570 and CAC3572 and CAC0589.
- Biotinyl-5-AMP + Apo-[carboxylase] ⇌ AMP + Holo-[carboxylase] in the cytoplasm. R1733, no gene assigned.
- Acetyl-CoA + Myristoyl-CoA ⇌ CoA + 3-Oxopalmitoyl-CoA in the cytoplasm. R1046, encoded by CAC2873.
- NAD + (S)-3-Hydroxyhexadecanoyl-CoA ⇌ NADH + H+ + 3-Oxopalmitoyl-CoA in the cytoplasm. R1010, encoded by CAC2708.
- Acetyl-CoA + Hexanoyl-CoA ⇌ CoA + 3-Oxooctanoyl-CoA in the cytoplasm. R1047, encoded by CAC2873.
- NAD + (S)-Hydroxyoctanoyl-CoA ⇌ NADH + H+ + 3-Oxooctanoyl-CoA in the cytoplasm. R1011, encoded by CAC2708.
- Acetyl-CoA + Decanoyl-CoA ⇌ CoA + 3-Oxododecanoyl-CoA in the cytoplasm. R1048, encoded by CAC2873.
- NAD + (S)-3-Hydroxydodecanoyl-CoA ⇌ NADH + H+ + 3-Oxododecanoyl-CoA in the cytoplasm. R1013, encoded by CAC2708.
- Acetyl-CoA + Lauroyl-CoA ⇌ CoA + 3-Oxotetradecanoyl-CoA in the cytoplasm. R1049, encoded by CAC2873.
- NAD + (S)-3-Hydroxytetradecanoyl-CoA ⇌ NADH + H+ + 3-Oxotetradecanoyl-CoA in the cytoplasm. R1014, encoded by CAC2708.
- Acetyl-CoA + Propionyl-CoA ⇌ CoA + 2-Methylacetoacetyl-CoA in the cytoplasm. R1050, encoded by CAC2873.
- NAD + 2-methyl-3-hydroxy-butyryl-CoA ⇌ NADH + H+ + 2-Methylacetoacetyl-CoA in the cytoplasm. R1009, encoded by CAC2708.
- Acetyl-CoA + Octanoyl-CoA ⇌ CoA + 3-Oxodecanoyl-CoA in the cytoplasm. R1051, encoded by CAC2873.
- NAD + (S)-Hydroxydecanoyl-CoA ⇌ NADH + H+ + 3-Oxodecanoyl-CoA in the cytoplasm. R1015, encoded by CAC2708.
- Acetyl-CoA + Butyryl-CoA ⇌ CoA + 3-Oxohexanoyl-CoA in the cytoplasm. R1053, encoded by CAC2873 or CAP0078.
- NAD + (S)-Hydroxyhexanoyl-CoA ⇌ NADH + H+ + 3-Oxohexanoyl-CoA in the cytoplasm. R1008, encoded by CAC2708.
- 2 Acetyl-CoA ⇌ CoA + Acetoacetyl-CoA in the cytoplasm. R1054, encoded by CAC2873 or CAP0078.
- NAD + (S)-3-Hydroxybutyryl-CoA ⇌ NADH + H+ + Acetoacetyl-CoA in the cytoplasm. R1005, encoded by CAC2708.
- Butyryl-CoA + Acetoacetate ⇌ Butyrate + Acetoacetyl-CoA in the cytoplasm. R1424, encoded by CAP0163 and CAP0164.
- H2O + Acetyl-CoA + 3-Methyl-2-oxobutanoate → CoA + H+ + 2-Isopropylmalate in the cytoplasm. R1202, encoded by CAC3174 or CAC0273.
- 2-Isopropylmalate ⇌ H2O + 2-Isopropylmaleate in the cytoplasm. R1200, encoded by CAC3172 and CAC3173.
- 3-Isopropylmalate ⇌ H2O + 2-Isopropylmaleate in the cytoplasm. R1201, encoded by CAC3172 and CAC3173.
- Acetyl-CoA + D-Glucosamine1-phosphate → CoA + H+ + N-Acetyl-D-glucosamine1-phosphate in the cytoplasm. R1224, encoded by CAC3222.
- UTP + N-Acetyl-D-glucosamine1-phosphate ⇌ PPi + UDP-N-acetylglucosamine in the cytoplasm. R1225, encoded by CAC3222.
- UDP-N-acetylglucosamine ⇌ UDP-N-acetyl-D-galactosamine in the cytoplasm. R0504, encoded by CAC1429 or CAC2960 or CAC0731.
- UDP-N-acetylglucosamine + Phosphoenolpyruvate ⇌ Phosphate + H+ + UDP-N-acetylglucosamine enolpyruvate in the cytoplasm. R1043, encoded by CAC2862 or CAC3539.
- NADPH + H+ + UDP-N-acetylglucosamine enolpyruvate → NADP + UDP-MurNAc in the cytoplasm. R0139, encoded by CAC0510.
- H2O + UDP-N-acetylglucosamine ⇌ UDP + N-Acetyl-D-mannosamine in the cytoplasm. R1055, encoded by CAC2874 or CAC3064.
- ATP + N-Acetyl-D-mannosamine ⇌ ADP + N-Acetylmannosamine 6-phosphate in the cytoplasm. R0387, encoded by CAC1086.
- H2O + Phosphoenolpyruvate + N-Acetyl-D-mannosamine → Phosphate + H+ + Neu5Ac in the cytoplasm. R0819, encoded by CAC2187.
- 24 UDP-N-acetylglucosamine + Anteisopentadecanoyllipoteichoic acid (n=24), linked, unsubstituted ⇌ 24 UDP + Anteisopentadecanoyllipoteichoic acid (n=24), linked, N-acetyl-D-glucosamine in the cytoplasm. R1058, encoded by CAC2875.
- 24 UDP-N-acetylglucosamine + Isohexadecanoyllipoteichoic acid (n=24), linked, unsubstituted ⇌ 24 UDP + Isohexadecanoyllipoteichoic acid (n=24), linked, N-acetyl-D-glucosamine in the cytoplasm. R1059, encoded by CAC2875.
- 24 UDP-N-acetylglucosamine + Palmitoyllipoteichoic acid (n=24), linked, unsubstituted ⇌ 24 UDP + Palmitoyllipoteichoic acid (n=24), linked, N-acetyl-D-glucosamine in the cytoplasm. R1062, encoded by CAC2875.
- 24 UDP-N-acetylglucosamine + Myristoyllipoteichoic acid (n=24), linked, unsubstituted ⇌ 24 UDP + Myristoyllipoteichoic acid (n=24), linked, N-acetyl-D-glucosamine in the cytoplasm. R1063, encoded by CAC2875.
- 24 UDP-N-acetylglucosamine + Isotetradecanoyllipoteichoic acid (n=24), linked, unsubstituted ⇌ 24 UDP + Isotetradecanoyllipoteichoic acid (n=24), linked, N-acetyl-D-glucosamine in the cytoplasm. R1065, encoded by CAC2875.
- 24 UDP-N-acetylglucosamine + Isopentadecanoyllipoteichoic acid (n=24), linked, unsubstituted ⇌ 24 UDP + Isopentadecanoyllipoteichoic acid (n=24), linked, N-acetyl-D-glucosamine in the cytoplasm. R1066, encoded by CAC2875.
- UDP-N-acetylglucosamine + CDPglycerol ⇌ cpde0004 in the cytoplasm. R1641, no gene assigned.
- UDP-N-acetylglucosamine ⇌ UDP-N-acetyl-D-mannosamine in the cytoplasm. R1642, encoded by CAC2874 or CAC3064.
- Acetyl-CoA + H+ + Malonyl-acyl-carrierprotein- → CoA + CO2 + Acetoacetyl-ACP in the cytoplasm. R1763, no gene assigned.
- NAD + Ethanol ⇌ NADH + H+ + Acetaldehyde in the cytoplasm. R1422, encoded by CAP0162 or CAP0035.
- NADPH + H+ + 10-methyl-3-oxo-dodecanoyl-ACP ⇌ NADP + 10-methyl-3-hydroxy-dodecanoyl-ACP in the cytoplasm. R0954, encoded by CAC2626 or CAC3462 or CAC3574.
- 10-methyl-3-hydroxy-dodecanoyl-ACP ⇌ H2O + 10-methyl-trans-dodec-2-enoyl-ACP in the cytoplasm. R1313, encoded by CAC3571.
- NADPH + H+ + 10-methyl-trans-dodec-2-enoyl-ACP → NADP + 10-methyl-dodecanoyl-ACP in the cytoplasm. R1576, no gene assigned.
- H+ + Malonyl-acyl-carrierprotein- + 10-methyl-dodecanoyl-ACP → CO2 + ACP + 12-methyl-3-oxo-tetra-decanoyl-ACP in the cytoplasm. R0718, encoded by (CAC2008 and CAC3578) or (CAC3573 and CAC3578).
- NADPH + H+ + 12-methyl-3-oxo-tetra-decanoyl-ACP ⇌ NADP + 12-methyl-3-hydroxy-tetra-decanoyl-ACP in the cytoplasm. R0966, encoded by CAC2626 or CAC3462 or CAC3574.
- 12-methyl-3-hydroxy-tetra-decanoyl-ACP ⇌ H2O + 12-methyl-trans-tetra-dec-2-enoyl-ACP in the cytoplasm. R1316, encoded by CAC3571.
- NADPH + H+ + 12-methyl-trans-tetra-dec-2-enoyl-ACP → NADP + 12-methyl-tetra-decanoyl-ACP in the cytoplasm. R1577, no gene assigned.
- H+ + Malonyl-acyl-carrierprotein- + 12-methyl-tetra-decanoyl-ACP → CO2 + ACP + 14-methyl-3-oxo-hexa-decanoyl-ACP in the cytoplasm. R0723, encoded by (CAC2008 and CAC3578) or (CAC3573 and CAC3578).
- NADPH + H+ + 14-methyl-3-oxo-hexa-decanoyl-ACP ⇌ NADP + 14-methyl-3-hydroxy-hexa-decanoyl-ACP in the cytoplasm. R0970, encoded by CAC2626 or CAC3462 or CAC3574.
- 14-methyl-3-hydroxy-hexa-decanoyl-ACP ⇌ H2O + 14-methyl-trans-hexa-dec-2-enoyl-ACP in the cytoplasm. R1302, encoded by CAC3571.
- NADPH + H+ + 14-methyl-trans-hexa-dec-2-enoyl-ACP → NADP + 14-methyl-hexa-decanoyl-ACP in the cytoplasm. R1578, no gene assigned.
- H+ + Malonyl-acyl-carrierprotein- + 11-methyl-dodecanoyl-ACP → CO2 + ACP + 13-methyl-3-oxo-tetra-decanoyl-ACP in the cytoplasm. R0708, encoded by (CAC2008 and CAC3578) or (CAC3573 and CAC3578).